One subsystem of Model Exported from COBRA Toolbox (emilpaulitz/PCM), a genome-scale metabolic model of an organism or community that the file does not name: 3 reactions and 2 genes.

- NADH + H+, proton + Plastoquinone-9 => NAD+ + Plastoquinol-9 in the chloroplast. Alternative NAD(P)H-ubiquinone oxidoreductase C1 (EC 1.6.5.9), encoded by ATCol_0_5G17080.
- O2, oxygen + 2 Plastoquinol-9 => 2 H2O, water + 2 Plastoquinone-9 in the chloroplast. Alternative NAD(P)H-ubiquinone oxidoreductase C1 (EC 1.10.3.11), encoded by ATCol_0_4G33740.
- NADPH + H+, proton + Plastoquinone-9 => NADP+ + Plastoquinol-9 in the chloroplast. Alternative NAD(P)H-ubiquinone oxidoreductase C1 (EC 1.6.5.9), encoded by ATCol_0_5G17080.

Genes: ATCol_0_5G17080, ATCol_0_4G33740

Subsystem: Redox cofactors